A KEGG organism pathway
Organism: Geobacillus sp. GHH01 (Prokaryotes > Bacteria > Bacilli > Geobacillus) (part 8 of 8)
Projected from a reference pathway through KEGG orthologs, so not all of it need apply to this organism.

Further reactions
  1,2-Diacyl-sn-glycerol <=> 1,2-Diacyl-3-alpha-D-glucosyl-sn-glycerol. UDP-glucose + 1,2-Diacyl-sn-glycerol <=> UDP + 1,2-Diacyl-3-alpha-D-glucosyl-sn-glycerol (R10850, EC 2.4.1.337). Catalysed by 1,2-diacylglycerol 3-alpha-glucosyltransferase: GHH_c32020.
  alpha-Kojibiosyldiacylglycerol <=> Glycerophosphoglycoglycerolipid. Phosphatidylglycerol + alpha-Kojibiosyldiacylglycerol <=> 1,2-Diacyl-sn-glycerol + Glycerophosphoglycoglycerolipid (R10849, EC 2.7.8.20). Catalysed by lipoteichoic acid synthase: ltaS.
  N-Acetyl-D-glucosamine 6-phosphate <=> D-Glucosamine 6-phosphate. N-Acetyl-D-glucosamine 6-phosphate + H2O <=> D-Glucosamine 6-phosphate + Acetate (R02059, EC 3.5.1.25). Catalysed by N-acetylglucosamine-6-phosphate deacetylase: nagA (GHH_c23650).
  3-(Methylthio)propanoate <=> 1,2-Dihydroxy-5-(methylthio)pent-1-en-3-one. 1,2-Dihydroxy-5-(methylthio)pent-1-en-3-one + Oxygen <=> 3-(Methylthio)propanoate + Formate + CO (R07363, EC 1.13.11.53). Catalysed by 1,2-dihydroxy-3-keto-5-methylthiopentene dioxygenase: mtnD.
  CDP-diacylglycerol <=> Phosphatidylglycerophosphate. CDP-diacylglycerol + sn-Glycerol 3-phosphate <=> CMP + Phosphatidylglycerophosphate (R01801, EC 2.7.8.5). Catalysed by CDP-diacylglycerol---glycerol-3-phosphate 3-phosphatidyltransferase: pgsA (GHH_c12180).
  Phosphatidylglycerophosphate <=> Phosphatidylglycerol. Phosphatidylglycerophosphate + H2O <=> Phosphatidylglycerol + Orthophosphate (R02029, EC 3.1.3.27). Catalysed by phosphatidylglycerophosphatase: yqeG (GHH_c26000).
  Cardiolipin <=> Phosphatidylglycerol. 2 Phosphatidylglycerol <=> Cardiolipin + Glycerol (R07390, EC 2.7.8.-). Catalysed by cardiolipin synthase A/B: cls (GHH_c07640), ywjE (GHH_c34940).
  D-Glucose 6-phosphate <=> D-Glucose. ATP + D-Glucose <=> ADP + D-Glucose 6-phosphate (R00299, EC 2.7.1.2). Catalysed by glucokinase: glcK.
  D-Glucose 6-phosphate <=> D-Fructose 6-phosphate (R00771, EC 5.3.1.9). Catalysed by glucose-6-phosphate isomerase: pgi1, pgi2.
  D-Ornithine <=> 5-Amino-2-oxopentanoic acid. D-Ornithine + 2-Oxo acid <=> 5-Amino-2-oxopentanoic acid + D-Amino acid (R02459, EC 2.6.1.21). Catalysed by D-alanine transaminase: dat.
  Glutathione <=> Cys-Gly. Glutathione + H2O <=> Cys-Gly + L-Glutamate (R00494, EC 3.4.19.13). Catalysed by gamma-glutamyltranspeptidase / glutathione hydrolase: ywrD (GHH_c34290).
  Cys-Gly <=> Glycine + L-Cysteine. Cys-Gly + H2O <=> L-Cysteine + Glycine (R00899, EC 3.4.11.1). Catalysed by leucyl aminopeptidase: pepA (GHH_c30250).
  Glutathione <=> (5-L-Glutamyl)-L-amino acid. Glutathione + L-Amino acid <=> Cys-Gly + (5-L-Glutamyl)-L-amino acid (R01262, EC 2.3.2.2). Catalysed by gamma-glutamyltranspeptidase / glutathione hydrolase: ywrD.
  R-S-Glutathione <=> R-S-Cysteinylglycine. R-S-Glutathione + H2O <=> R-S-Cysteinylglycine + L-Glutamate (R03916, EC 2.3.2.2). Catalysed by gamma-glutamyltranspeptidase / glutathione hydrolase: ywrD.
  R-S-Cysteinylglycine <=> S-Substituted L-cysteine. R-S-Cysteinylglycine + H2O <=> S-Substituted L-cysteine + Glycine (R04951, EC 3.4.11.1). Catalysed by leucyl aminopeptidase: pepA.
  Glutathione disulfide <=> Glutathione. Hydrogen peroxide + 2 Glutathione <=> Glutathione disulfide + 2 H2O (R00274, EC 1.11.1.9). Catalysed by glutathione peroxidase: bsaA (GHH_c18300).
  Nitroalkane <=> Nitrite. Ethylnitronate + Oxygen + Reduced FMN <=> Acetaldehyde + Nitrite + FMN + H2O (R00025, EC 1.13.12.16). Catalysed by nitronate monooxygenase: yrpB (GHH_c19150).
  (R)-Malate <=> Pyruvate. (R)-Malate + NAD+ <=> Pyruvate + CO2 + NADH + H+ (R00215, EC 1.1.1.83). Catalysed by tartrate dehydrogenase/decarboxylase / D-malate dehydrogenase: ycsA (GHH_c35360).
  4-Hydroxy-2-oxoglutarate <=> Glyoxylate. 4-Hydroxy-2-oxoglutarate <=> Pyruvate + Glyoxylate (R00470, EC 4.1.3.42). Catalysed by 2-dehydro-3-deoxyphosphogluconate aldolase / (4S)-4-hydroxy-2-oxoglutarate aldolase: kdgA.
  L-Asparagine <=> L-Aspartate. L-Asparagine + H2O <=> L-Aspartate + Ammonia (R00485, EC 3.5.1.1). Catalysed by L-asparaginase: ansA (GHH_c23220).
  L-Asparagine <=> L-Aspartate. ATP + L-Aspartate + L-Glutamine + H2O <=> AMP + Diphosphate + L-Asparagine + L-Glutamate (R00578, EC 6.3.5.4). Catalysed by asparagine synthase (glutamine-hydrolysing): asnO (GHH_c06520), asnB (GHH_c08560).
  ITP <=> IDP. ITP + H2O <=> IDP + Orthophosphate (R00719, EC 3.6.1.73). Catalysed by inosine/xanthosine triphosphatase: GHH_c28950.
  ITP <=> IMP. ITP + H2O <=> IMP + Diphosphate (R00720, EC 3.6.1.66). Catalysed by XTP/dITP diphosphohydrolase: ysnA.
  ITP <=> IDP. ATP + IDP <=> ADP + ITP (R00722, EC 2.7.4.6). Catalysed by nucleoside-diphosphate kinase: ndk.
  Ethanol <=> Acetaldehyde. Ethanol + NADP+ <=> Acetaldehyde + NADPH + H+ (R00746, EC 1.1.1.2). Catalysed by alcohol dehydrogenase (NADP+): adhA (GHH_c02040).
  Ethanol <=> Acetaldehyde. Ethanol + NAD+ <=> Acetaldehyde + NADH + H+ (R00754, EC 1.1.1.1). Catalysed by S-(hydroxymethyl)glutathione dehydrogenase / alcohol dehydrogenase: GHH_c28510.
  D-Sorbitol <=> D-Fructose. D-Sorbitol + NAD+ <=> D-Fructose + NADH + H+ (R00875, EC 1.1.1.14). Catalysed by L-iditol 2-dehydrogenase: GHH_c21080.
  D-Ribose <=> D-Ribose 5-phosphate. ATP + D-Ribose <=> ADP + D-Ribose 5-phosphate (R01051, EC 2.7.1.15). Catalysed by ribokinase: rbsK (GHH_c33180).
  ADP-ribose <=> D-Ribose 5-phosphate. ADP-ribose + H2O <=> AMP + D-Ribose 5-phosphate (R01054, EC 3.6.1.13, 3.6.1.-). Catalysed by ADP-ribose diphosphatase: nudF (GHH_c24070).
  Butanal <=> Butanoyl-CoA. Butanal + CoA + NAD+ <=> Butanoyl-CoA + NADH + H+ (R01172, EC 1.2.1.10). Catalysed by acetaldehyde dehydrogenase: pheF.
  Butanoylphosphate <=> Butanoyl-CoA. Butanoyl-CoA + Orthophosphate <=> CoA + Butanoylphosphate (R01174, EC 2.3.1.19). Catalysed by phosphate butyryltransferase: ptb (GHH_c24550).
  O-Acetyl-L-homoserine <=> L-Homocysteine. O-Acetyl-L-homoserine + Hydrogen sulfide <=> L-Homocysteine + Acetate (R01287, EC 2.5.1.49). Catalysed by O-acetylhomoserine (thiol)-lyase: GHH_c03250.
  2-Oxosuccinamate <=> Oxaloacetate. 2-Oxosuccinamate + H2O <=> Oxaloacetate + Ammonia (R00348, EC 3.5.1.3). Catalysed by omega-amidase: mtnU.
  Acyl-[acyl-carrier protein] <=> trans-2,3-Dehydroacyl-[acyl-carrier protein]. Acyl-[acyl-carrier protein] + NADP+ <=> trans-2,3-Dehydroacyl-[acyl-carrier protein] + NADPH + H+ (R01404, EC 1.3.1.10, 1.3.1.104). Catalysed by enoyl-[acyl-carrier protein] reductase I: fabI; enoyl-[acyl-carrier protein] reductase III: fabL.
  1,4-beta-D-Xylan <=> D-Xylose. D-Xylose + 1,4-beta-D-Xylan <=> 1,4-beta-D-Xylan + H2O (R01433, EC 3.2.1.37). Catalysed by xylan 1,4-beta-xylosidase: xynB1 (GHH_c19190), xynB2 (GHH_c19350); xylan 1,4-beta-xylosidase: xylA2 (GHH_c19410).
  D-Xylose <=> D-Xylulose (R01432, EC 5.3.1.5). Catalysed by xylose isomerase: xylA1.
  Cob(I)alamin <=> Cobamide coenzyme. ATP + Cob(I)alamin <=> Triphosphate + Cobamide coenzyme (R01492, EC 2.5.1.17). Catalysed by cob(I)alamin adenosyltransferase: yvqK; cob(I)alamin adenosyltransferase: cobO.
  Deoxycytidine <=> dCMP. dCMP + H2O <=> Deoxycytidine + Orthophosphate (R01664, EC 3.1.3.5). Catalysed by 5'-nucleotidase: yhcR.
  Butanoylphosphate <=> Butanoic acid. ATP + Butanoic acid <=> ADP + Butanoylphosphate (R01688, EC 2.7.2.7). Catalysed by butyrate kinase: buk (GHH_c24530).
  (R)-S-Lactoylglutathione <=> (R)-Lactate. (R)-S-Lactoylglutathione + H2O <=> Glutathione + (R)-Lactate (R01736, EC 3.1.2.6). Catalysed by hydroxyacylglutathione hydrolase: yqgX (GHH_c25160).
  O-Acetyl-L-homoserine <=> L-Homoserine. Acetyl-CoA + L-Homoserine <=> CoA + O-Acetyl-L-homoserine (R01776, EC 2.3.1.31). Catalysed by homoserine O-succinyltransferase/O-acetyltransferase: metA.
  O-Acetyl-L-homoserine <=> L-Homocysteine. O-Acetyl-L-homoserine + Thiosulfate + Thioredoxin + H+ <=> L-Homocysteine + Sulfite + Thioredoxin disulfide + Acetate (R02026). Catalysed by cystathionine gamma-synthase: metI; O-acetylhomoserine (thiol)-lyase: GHH_c03250.
  Imidazole-4-acetaldehyde <=> Imidazole-4-acetate. Imidazole-4-acetaldehyde + NAD+ + H2O <=> Imidazole-4-acetate + NADH + H+ (R04065, EC 1.2.1.3). Catalysed by aldehyde dehydrogenase (NAD+): aldY, gbsA2.
  D-Mannitol 1-phosphate <=> D-Fructose 6-phosphate. D-Mannitol 1-phosphate + NAD+ <=> D-Fructose 6-phosphate + NADH + H+ (R00758, EC 1.1.1.17). Catalysed by mannitol-1-phosphate 5-dehydrogenase: mtlD (GHH_c20160).
  (S)-Lactaldehyde <=> Methylglyoxal. (S)-Lactaldehyde + NADP+ <=> Methylglyoxal + NADPH + H+ (R02260, EC 1.1.1.283). Catalysed by methylglyoxal/glyoxal reductase: ytbE (GHH_c05420).
  Nicotinamide-beta-riboside <=> Nicotinamide. Nicotinamide-beta-riboside + Orthophosphate <=> Nicotinamide + alpha-D-Ribose 1-phosphate (R02294, EC 2.4.2.1). Catalysed by purine-nucleoside phosphorylase: pupG; purine-nucleoside phosphorylase: deoD.
  Nicotinamide-beta-riboside <=> Nicotinamide D-ribonucleotide. Nicotinamide D-ribonucleotide + H2O <=> Nicotinamide-beta-riboside + Orthophosphate (R02323, EC 3.1.3.5). Catalysed by 5'-nucleotidase: yhcR.
  Deoxycytidine <=> Deoxyuridine. Deoxycytidine + H2O <=> Deoxyuridine + Ammonia (R02485, EC 3.5.4.5). Catalysed by cytidine deaminase: cdd.
  Deoxyuridine <=> dUMP. ATP + Deoxyuridine <=> ADP + dUMP (R02099, EC 2.7.1.21). Catalysed by thymidine kinase: tdk.
  Deoxyuridine <=> dUMP. dUMP + H2O <=> Deoxyuridine + Orthophosphate (R02102, EC 3.1.3.5). Catalysed by 5'-nucleotidase: yhcR.
  Deoxyuridine <=> Uracil. Deoxyuridine + Orthophosphate <=> Uracil + 2-Deoxy-D-ribose 1-phosphate (R02484, EC 2.4.2.2, 2.4.2.1). Catalysed by pyrimidine-nucleoside phosphorylase: pdp; purine-nucleoside phosphorylase: pupG; purine-nucleoside phosphorylase: deoD.
  (R)-S-Lactoylglutathione <=> Methylglyoxal. (R)-S-Lactoylglutathione <=> Glutathione + Methylglyoxal (R02530, EC 4.4.1.5). Catalysed by lactoylglutathione lyase: ywbC (GHH_c12850).
  Mannitol <=> D-Mannitol 1-phosphate. Protein N(pi)-phospho-L-histidine + Mannitol <=> Protein histidine + D-Mannitol 1-phosphate (R02704, EC 2.7.1.197). Catalysed by mannitol PTS system EIIA component: mtlF (GHH_c20170); mannitol PTS system EIICBA or EIICB component: mtlA (GHH_c20190).
  beta-D-Fructose 6-phosphate <=> alpha-D-Glucose 6-phosphate. alpha-D-Glucose 6-phosphate <=> beta-D-Fructose 6-phosphate (R02740, EC 5.3.1.9). Catalysed by glucose-6-phosphate isomerase: pgi1, pgi2.
  2-Deoxy-D-ribose 1-phosphate <=> 2-Deoxy-D-ribose 5-phosphate (R02749, EC 5.4.2.7). Catalysed by phosphopentomutase: drm.
  2-Deoxy-D-ribose 5-phosphate <=> D-Glyceraldehyde 3-phosphate. 2-Deoxy-D-ribose 5-phosphate <=> D-Glyceraldehyde 3-phosphate + Acetaldehyde (R01066, EC 4.1.2.4). Catalysed by deoxyribose-phosphate aldolase: deoC (GHH_c25740).
  2-Deoxy-D-ribose 5-phosphate <=> Deoxyribose. 2-Deoxy-D-ribose 5-phosphate + ADP <=> Deoxyribose + ATP (R02750, EC 2.7.1.15). Catalysed by ribokinase: rbsK.
  3-Oxoacyl-[acyl-carrier protein] <=> (3R)-3-Hydroxyacyl-[acyl-carrier protein]. (3R)-3-Hydroxyacyl-[acyl-carrier protein] + NADP+ <=> 3-Oxoacyl-[acyl-carrier protein] + NADPH + H+ (R02767, EC 1.1.1.100). Catalysed by 3-oxoacyl-[acyl-carrier protein] reductase: fabG1, fabG2, ymfI, fabG3, fabG5, ytkK, fabG6.
  (3R)-3-Hydroxyacyl-[acyl-carrier protein] <=> trans-2,3-Dehydroacyl-[acyl-carrier protein]. (3R)-3-Hydroxyacyl-[acyl-carrier protein] <=> trans-2,3-Dehydroacyl-[acyl-carrier protein] + H2O (R10208, EC 4.2.1.59). Catalysed by 3-hydroxyacyl-[acyl-carrier-protein] dehydratase: fabZ.
  UDP-N-acetylmuramoyl-L-alanine <=> UDP-N-acetylmuramoyl-L-alanyl-D-glutamate. ATP + UDP-N-acetylmuramoyl-L-alanine + D-Glutamate <=> ADP + Orthophosphate + UDP-N-acetylmuramoyl-L-alanyl-D-glutamate (R02783, EC 6.3.2.9). Catalysed by UDP-N-acetylmuramoylalanine--D-glutamate ligase: murD (GHH_c10550).
  UDP-N-acetylmuramoyl-L-alanyl-gamma-D-glutamyl-L-lysine <=> UDPMurNAc(oyl-L-Ala-D-gamma-Glu-L-Lys-D-Ala-D-Ala). ATP + UDP-N-acetylmuramoyl-L-alanyl-gamma-D-glutamyl-L-lysine + D-Alanyl-D-alanine <=> ADP + Orthophosphate + UDPMurNAc(oyl-L-Ala-D-gamma-Glu-L-Lys-D-Ala-D-Ala) (R04573, EC 6.3.2.10). Catalysed by UDP-N-acetylmuramoyl-tripeptide--D-alanyl-D-alanine ligase: murF.
  UDPMurNAc(oyl-L-Ala-D-gamma-Glu-L-Lys-D-Ala-D-Ala) <=> MurAc(oyl-L-Ala-D-gamma-Glu-L-Lys-D-Ala-D-Ala)-diphospho-undecaprenol. UDPMurNAc(oyl-L-Ala-D-gamma-Glu-L-Lys-D-Ala-D-Ala) + di-trans,poly-cis-Undecaprenyl phosphate <=> UMP + MurAc(oyl-L-Ala-D-gamma-Glu-L-Lys-D-Ala-D-Ala)-diphospho-undecaprenol (R05629, EC 2.7.8.13). Catalysed by phospho-N-acetylmuramoyl-pentapeptide-transferase: mraY.
  MurAc(oyl-L-Ala-D-gamma-Glu-L-Lys-D-Ala-D-Ala)-diphospho-undecaprenol <=> Undecaprenyl-diphospho-N-acetylmuramoyl-(N-acetylglucosamine)-L-alanyl-gamma-D-glutamyl-L-lysyl-D-alanyl-D-alanine. MurAc(oyl-L-Ala-D-gamma-Glu-L-Lys-D-Ala-D-Ala)-diphospho-undecaprenol + UDP-N-acetyl-alpha-D-glucosamine <=> Undecaprenyl-diphospho-N-acetylmuramoyl-(N-acetylglucosamine)-L-alanyl-gamma-D-glutamyl-L-lysyl-D-alanyl-D-alanine + UDP (R05662, EC 2.4.1.227). Catalysed by UDP-N-acetylglucosamine--N-acetylmuramyl-(pentapeptide) pyrophosphoryl-undecaprenol N-acetylglucosamine transferase: murG.
  XTP <=> Xanthosine 5'-phosphate. XTP + H2O <=> Xanthosine 5'-phosphate + Diphosphate (R02720, EC 3.6.1.66). Catalysed by XTP/dITP diphosphohydrolase: ysnA.
  Pantetheine <=> Pantetheine 4'-phosphate. ATP + Pantetheine <=> ADP + Pantetheine 4'-phosphate (R02971, EC 2.7.1.33). Catalysed by type III pantothenate kinase: coaX.
  3-Mercaptolactate <=> Mercaptopyruvate. 3-Mercaptolactate + NAD+ <=> Mercaptopyruvate + NADH + H+ (R03104, EC 1.1.1.27). Catalysed by L-lactate dehydrogenase: ldh.
  UDP-N-acetylmuramoyl-L-alanine <=> UDP-N-acetylmuramate. ATP + UDP-N-acetylmuramate + L-Alanine <=> ADP + Orthophosphate + UDP-N-acetylmuramoyl-L-alanine (R03193, EC 6.3.2.8). Catalysed by UDP-N-acetylmuramate--alanine ligase: murC (GHH_c28900).
  O-Acetyl-L-homoserine <=> L-Cystathionine. O-Acetyl-L-homoserine + L-Cysteine <=> L-Cystathionine + Acetate (R03217, EC 2.5.1.48). Catalysed by cystathionine gamma-synthase: metI.
  4-Trimethylammoniobutanal <=> 4-Trimethylammoniobutanoate. 4-Trimethylammoniobutanal + NAD+ + H2O <=> 4-Trimethylammoniobutanoate + NADH + H+ (R03283, EC 1.2.1.3). Catalysed by aldehyde dehydrogenase (NAD+): aldY, gbsA2.
  3-Hydroxyphenylacetate <=> 3,4-Dihydroxyphenylacetate. 3-Hydroxyphenylacetate + Oxygen + NADH + H+ <=> 3,4-Dihydroxyphenylacetate + NAD+ + H2O (R03299, EC 1.14.14.9). Catalysed by 4-hydroxyphenylacetate 3-monooxygenase: yoaI, hpaB.
  2',3'-Cyclic AMP <=> 3'-AMP. 2',3'-Cyclic AMP + H2O <=> 3'-AMP (R03537, EC 3.1.4.16). Catalysed by 2',3'-cyclic-nucleotide 2'-phosphodiesterase / 3'-nucleotidase: yfkN1 (GHH_c29690), yfkN2 (GHH_c32580); 2',3'-cyclic-nucleotide 2'-phosphodiesterase: ymdB (GHH_c12230).
  3'-AMP <=> Adenosine. 3'-AMP + H2O <=> Adenosine + Orthophosphate (R01562, EC 3.1.3.6). Catalysed by 2',3'-cyclic-nucleotide 2'-phosphodiesterase / 3'-nucleotidase: yfkN1, yfkN2.
  2',3'-Cyclic UMP <=> 3'-UMP. 2',3'-Cyclic UMP + H2O <=> 3'-UMP (R03538, EC 3.1.4.16). Catalysed by 2',3'-cyclic-nucleotide 2'-phosphodiesterase / 3'-nucleotidase: yfkN1, yfkN2; 2',3'-cyclic-nucleotide 2'-phosphodiesterase: ymdB.
  3'-UMP <=> Uridine. 3'-UMP + H2O <=> Uridine + Orthophosphate (R01877, EC 3.1.3.6). Catalysed by 2',3'-cyclic-nucleotide 2'-phosphodiesterase / 3'-nucleotidase: yfkN1, yfkN2.
  Carbamate <=> Carbamoyl phosphate. ATP + Carbamate <=> ADP + Carbamoyl phosphate (R01395, EC 6.3.5.5). Catalysed by carbamoyl-phosphate synthase large subunit: carB, pyrAB, GHH_c31990; carbamoyl-phosphate synthase small subunit: carA, pyrAA.
  D-Allose 6-phosphate <=> D-Allulose 6-phosphate (R09030, EC 5.3.1.6). Catalysed by ribose 5-phosphate isomerase B: ywlF.
  L-Selenocysteine <=> L-Alanine + Hydrogen selenide. L-Selenocysteine + Reduced acceptor <=> Hydrogen selenide + L-Alanine + Acceptor (R03599, EC 4.4.1.16). Catalysed by cysteine desulfurase / selenocysteine lyase: sufS (GHH_c30670).
  Glutaminyl-tRNA <=> L-Glutamyl-tRNA(Gln). Glutaminyl-tRNA + L-Glutamate + Orthophosphate + ADP <=> L-Glutamyl-tRNA(Gln) + L-Glutamine + ATP + H2O (R03905, EC 6.3.5.7). Catalysed by aspartyl-tRNA(Asn)/glutamyl-tRNA(Gln) amidotransferase subunit A: gatA (GHH_c03230); aspartyl-tRNA(Asn)/glutamyl-tRNA(Gln) amidotransferase subunit B: gatB (GHH_c03240); aspartyl-tRNA(Asn)/glutamyl-tRNA(Gln) amidotransferase subunit C: gatC (GHH_c03220).
  L-Glutamyl-tRNA(Gln) <=> L-Glutamate. ATP + L-Glutamate + tRNA(Gln) <=> AMP + Diphosphate + L-Glutamyl-tRNA(Gln) (R03651, EC 6.1.1.24). Catalysed by nondiscriminating glutamyl-tRNA synthetase: gltX.
  2',3'-Cyclic CMP <=> 3'-CMP. 2',3'-Cyclic CMP + H2O <=> 3'-CMP (R03929, EC 3.1.4.16). Catalysed by 2',3'-cyclic-nucleotide 2'-phosphodiesterase / 3'-nucleotidase: yfkN1, yfkN2; 2',3'-cyclic-nucleotide 2'-phosphodiesterase: ymdB.
  3'-CMP <=> Cytidine. 3'-CMP + H2O <=> Cytidine + Orthophosphate (R02370, EC 3.1.3.6). Catalysed by 2',3'-cyclic-nucleotide 2'-phosphodiesterase / 3'-nucleotidase: yfkN1, yfkN2.
  3-Hydroxyisovaleryl-CoA <=> 3-Methylcrotonyl-CoA. 3-Hydroxyisovaleryl-CoA <=> 3-Methylcrotonyl-CoA + H2O (R04137, EC 4.2.1.17). Catalysed by enoyl-CoA hydratase: GHH_c20820.
  (2S,3S)-3-Hydroxy-2-methylbutanoyl-CoA <=> 2-Methylbut-2-enoyl-CoA. (2S,3S)-3-Hydroxy-2-methylbutanoyl-CoA <=> 2-Methylbut-2-enoyl-CoA + H2O (R04204, EC 4.2.1.17). Catalysed by enoyl-CoA hydratase: GHH_c20820.
  2-Methylbut-2-enoyl-CoA <=> (S)-2-Methylbutanoyl-CoA. (S)-2-Methylbutanoyl-CoA + Acceptor <=> 2-Methylbut-2-enoyl-CoA + Reduced acceptor (R03172, EC 1.3.8.1, 1.3.8.7). Catalysed by butyryl-CoA dehydrogenase: acdA; acyl-CoA dehydrogenase: bbsG, mmgC2, GHH_c13890, mmgC3, GHH_c28570.
  3-(3-Hydroxyphenyl)propanoic acid <=> 3-(2,3-Dihydroxyphenyl)propanoate. 3-(3-Hydroxyphenyl)propanoic acid + Oxygen + NADH + H+ <=> 3-(2,3-Dihydroxyphenyl)propanoate + H2O + NAD+ (R06786, EC 1.14.13.127). Catalysed by 3-(3-hydroxy-phenyl)propionate hydroxylase: GHH_c14760, GHH_c14970.
  5-Hydroxyindoleacetaldehyde <=> 5-Hydroxyindoleacetate. 5-Hydroxyindoleacetaldehyde + NAD+ + H2O <=> 5-Hydroxyindoleacetate + H+ + NADH (R04903, EC 1.2.1.3). Catalysed by aldehyde dehydrogenase (NAD+): aldY, gbsA2.
  L-Selenocysteine <=> L-Selenocystathionine. O-Phosphorylhomoserine + L-Selenocysteine <=> L-Selenocystathionine + Orthophosphate (R04944, EC 2.5.1.48). Catalysed by cystathionine gamma-synthase: metI.
  L-Selenocystathionine <=> Selenohomocysteine. L-Selenocystathionine + H2O <=> Selenohomocysteine + Ammonia + Pyruvate (R04941, EC 4.4.1.13). Catalysed by cysteine-S-conjugate beta-lyase: metC; cysteine-S-conjugate beta-lyase: patB.
  Selenohomocysteine <=> L-Selenomethionine. Selenohomocysteine + 5-Methyltetrahydropteroyltri-L-glutamate <=> L-Selenomethionine + Tetrahydropteroyltri-L-glutamate (R09365, EC 2.1.1.13). Catalysed by 5-methyltetrahydrofolate--homocysteine methyltransferase: metH; methionine synthase / methylenetetrahydrofolate reductase (NADH): yitJ.
  L-Selenomethionine <=> Selenomethionyl-tRNA(Met). ATP + L-Selenomethionine + tRNA(Met) <=> AMP + Diphosphate + Selenomethionyl-tRNA(Met) (R04773, EC 6.1.1.10). Catalysed by methionyl-tRNA synthetase: metG (GHH_c00400).
  L-Selenocysteine <=> L-Selenocystathionine. O-Succinyl-L-homoserine + L-Selenocysteine <=> L-Selenocystathionine + Succinate (R04946, EC 2.5.1.48). Catalysed by cystathionine gamma-synthase: metI.
  2',3'-Cyclic GMP <=> Guanosine 3'-phosphate. 2',3'-Cyclic GMP + H2O <=> Guanosine 3'-phosphate (R05135, EC 3.1.4.16). Catalysed by 2',3'-cyclic-nucleotide 2'-phosphodiesterase / 3'-nucleotidase: yfkN1, yfkN2; 2',3'-cyclic-nucleotide 2'-phosphodiesterase: ymdB.
  Guanosine 3'-phosphate <=> Guanosine. Guanosine 3'-phosphate + H2O <=> Guanosine + Orthophosphate (R02148, EC 3.1.3.6). Catalysed by 2',3'-cyclic-nucleotide 2'-phosphodiesterase / 3'-nucleotidase: yfkN1, yfkN2.
  trans-3-Chloroacrylic acid <=> trans-3-Chloroallyl aldehyde. trans-3-Chloroallyl aldehyde + H2O <=> trans-3-Chloroacrylic acid + 2 H+ (R05237, EC 1.2.1.3). Catalysed by aldehyde dehydrogenase (NAD+): aldY, gbsA2.
  trans-3-Chloroallyl aldehyde <=> trans-3-Chloro-2-propene-1-ol. trans-3-Chloro-2-propene-1-ol + NAD+ <=> trans-3-Chloroallyl aldehyde + NADH + H+ (R05233, EC 1.1.1.1). Catalysed by S-(hydroxymethyl)glutathione dehydrogenase / alcohol dehydrogenase: GHH_c28510.
  cis-3-Chloroacrylic acid <=> cis-3-Chloroallyl aldehyde. cis-3-Chloroallyl aldehyde + H2O <=> cis-3-Chloroacrylic acid + 2 H+ (R05238, EC 1.2.1.3). Catalysed by aldehyde dehydrogenase (NAD+): aldY, gbsA2.
  cis-3-Chloroallyl aldehyde <=> cis-3-Chloro-2-propene-1-ol. cis-3-Chloro-2-propene-1-ol + NAD+ <=> cis-3-Chloroallyl aldehyde + NADH + H+ (R05234, EC 1.1.1.1). Catalysed by S-(hydroxymethyl)glutathione dehydrogenase / alcohol dehydrogenase: GHH_c28510.
  Chloroacetic acid <=> Chloroacetaldehyde. Chloroacetaldehyde + NAD+ + H2O <=> Chloroacetic acid + NADH + H+ (R05286, EC 1.2.1.3). Catalysed by aldehyde dehydrogenase (NAD+): aldY, gbsA2.
  Adipyl-CoA <=> 5-Carboxy-2-pentenoyl-CoA. Adipyl-CoA + FAD <=> 5-Carboxy-2-pentenoyl-CoA + FADH2 (R06943, EC 1.3.99.-). Catalysed by acyl-CoA dehydrogenase: mmgC1 (GHH_c02250).
  D-Galactarate <=> 5-Dehydro-4-deoxy-D-glucarate. D-Galactarate <=> 5-Dehydro-4-deoxy-D-glucarate + H2O (R05608, EC 4.2.1.42). Catalysed by galactarate dehydratase: garD (GHH_c13990).
  (R,R)-Tartaric acid <=> 2-Hydroxy-3-oxosuccinate. (R,R)-Tartaric acid + NAD+ <=> 2-Hydroxy-3-oxosuccinate + NADH + H+ (R06180, EC 1.1.1.93). Catalysed by tartrate dehydrogenase/decarboxylase / D-malate dehydrogenase: ycsA.
  scyllo-Inositol <=> 2,4,6/3,5-Pentahydroxycyclohexanone. scyllo-Inositol + NADP+ <=> 2,4,6/3,5-Pentahydroxycyclohexanone + NADPH + H+ (R09954, EC 1.1.1.-). Catalysed by scyllo-inositol 2-dehydrogenase (NADP+): yulF (GHH_c33100).
  Linamarin <=> Acetone cyanohydrin. Linamarin + H2O <=> Acetone cyanohydrin + beta-D-Glucose (R10040, EC 3.2.1.21). Catalysed by beta-glucosidase: bglX.
  2-Furoate <=> 2-Furoyl-CoA. ATP + 2-Furoate + CoA <=> AMP + Diphosphate + 2-Furoyl-CoA (R02986, EC 6.2.1.31). Catalysed by 2-furoate---CoA ligase: menE1 (GHH_c13600).
  2-Furoyl-CoA <=> S-(5-Hydroxy-2-furoyl)-CoA. 2-Furoyl-CoA + Acceptor + H2O <=> S-(5-Hydroxy-2-furoyl)-CoA + Reduced acceptor (R02987, EC 1.3.99.8). Catalysed by 2-furoyl-CoA dehydrogenase large subunit: cutL (GHH_c13560); 2-furoyl-CoA dehydrogenase FAD binding subunit: GHH_c13580.
  2-Oxoglutaryl-CoA <=> 2-Oxoglutarate. 2-Oxoglutaryl-CoA + H2O <=> 2-Oxoglutarate + CoA (R10210). Catalysed by 2-oxoglutaroyl-CoA hydrolase: GHH_c13610.
  (S)-2-Aminobutanoate <=> 2-Oxobutanoate. (S)-2-Aminobutanoate + 2-Oxoglutarate <=> 2-Oxobutanoate + L-Glutamate (R10991, EC 2.6.1.42). Catalysed by branched-chain amino acid aminotransferase: ilvE.
  Acyl-[acyl-carrier protein] <=> Acyl phosphate. Acyl-[acyl-carrier protein] + Orthophosphate <=> Acyl phosphate + Acyl-carrier protein (R12240, EC 2.3.1.274). Catalysed by phosphate acyltransferase: plsX (GHH_c11130).
  Daidzin <=> Daidzein. Daidzin + H2O <=> Daidzein + beta-D-Glucose (R13051, EC 3.2.1.21). Catalysed by beta-glucosidase: bglX.
  Acyl-[acyl-carrier protein] + Malonyl-[acyl-carrier protein] <=> 3-Oxoacyl-[acyl-carrier protein] + CO2 + Acyl-carrier protein (R02768, EC 2.3.1.179). Catalysed by 3-oxoacyl-[acyl-carrier-protein] synthase II: fabF.

Other genes on the map
  atpB (GHH_c34590): ATP synthase component F0 subunit alpha [K02108]
  atpF (GHH_c34570): ATP synthase component F0 subunit beta [K02109]
  atpE (GHH_c34580): ATP synthase component F0 subunit gamma [K02110]
  atpA (GHH_c34550): ATP synthase component F1 subunit alpha [K02111; EC 7.1.2.2, 7.2.2.1]
  atpD (GHH_c34530): ATP synthase component F1 subunit beta [K02112; EC 7.1.2.2, 7.2.2.1]
  atpH (GHH_c34560): ATP synthase component F1 subunit delta [K02113]
  atpC (GHH_c34520): ATP synthase component F1 subunit epsilon [K02114]
  atpG (GHH_c34540): ATP synthase component F1 subunit gamma [K02115]
  ctaD (GHH_c10210): cytochrome c oxidase subunit 1 [K02274; EC 7.1.1.9]
  cbaA (GHH_c15620): cytochrome c oxidase subunit alpha [K02274; EC 7.1.1.9]
  ctaC (GHH_c10200): cytochrome c oxidase subunit 2 [K02275; EC 7.1.1.9]
  cbaB (GHH_c15630): cytochrome c oxidase subunit beta [K02275; EC 7.1.1.9]
  ctaE (GHH_c10220): cytochrome c oxidase subunit 3 [K02276; EC 7.1.1.9]
  ctaF (GHH_c10230): cytochrome c oxidase subunit 4B [K02277; EC 7.1.1.9]
  nagB (GHH_c23640): glucosamine-6-phosphate deaminase [K02564; EC 3.5.99.6]
  pbpA2 (GHH_c28800): penicillin-binding protein 1A [K03693]
  yumB (GHH_c30310): putative pyridine nucleotide-disulfide oxidoreductase [K03885; EC 1.6.5.9]
  qcrA1 (GHH_c08430): menaquinol:cytochrome c reductase iron-sulfur subunit [K03886; EC 7.1.1.8]
  qcrA2 (GHH_c22810): menaquinol:cytochrome c reductase iron-sulfur subunit [K03886; EC 7.1.1.8]
  qcrB (GHH_c22800): menaquinol:cytochrome c reductase beta subunit [K03887; EC 7.1.1.8]
  qcrC (GHH_c22790): menaquinol:cytochrome c reductase gamma subunit [K03888; EC 7.1.1.8]
  ponA (GHH_c22580): penicillin-binding protein 1A/1B [K05366; EC 2.4.99.28, 3.4.16.4]
  dacA (GHH_c00150): D-alanyl-D-alanine carboxypeptidase [K07258; EC 3.4.16.4]
  dacB (GHH_c23740): D-alanyl-D-alanine carboxypeptidase [K07258; EC 3.4.16.4]
  dacF (GHH_c23980): serine-type D-Ala-D-Ala carboxypeptidase [K07258; EC 3.4.16.4]
  yodJ (GHH_c15980): putative carboxypeptidase [K07260; EC 3.4.17.14]
  spoVD (GHH_c10510): penicillin-binding protein [K08384]
  pbpB (GHH_c10500): penicillin-binding protein 2B [K08724]
  pbpF (GHH_c16240): penicillin-binding protein 1F [K12555; EC 2.4.99.28, 3.4.16.4]
  pbpG (GHH_c35010): penicillin-binding protein 2D [K21464; EC 2.4.99.28, 3.4.16.4]
  pbpA1 (GHH_c25320): penicillin-binding protein 1A [K21465]
  yisK (GHH_c06480): putative fumarylacetoacetase [K29029; EC 5.3.2.2]

Name of this pathway: Metabolic pathways - Geobacillus sp. GHH01
KEGG pathway ggh01100

Modules complete in this genome
  Lysine biosynthesis, DAP aminotransferase pathway, aspartate => lysine (M00527)
  Valine/isoleucine biosynthesis, pyruvate => valine / 2-oxobutanoate => isoleucine (M00019)
  Cysteine biosynthesis, serine => cysteine (M00021)
  Shikimate pathway, phosphoenolpyruvate + erythrose-4P => chorismate (M00022)
  Riboflavin biosynthesis, plants and bacteria, GTP => riboflavin/FMN/FAD (M00125)
  Tetrahydrofolate biosynthesis, GTP => THF (M00126)
  Histidine biosynthesis, PRPP => histidine (M00026)
  Ornithine biosynthesis, glutamate => ornithine (M00028)
  De novo purine biosynthesis, PRPP + glutamine => IMP (M00048)
  Adenine ribonucleotide biosynthesis, IMP => ADP,ATP (M00049)
  Guanine ribonucleotide biosynthesis, IMP => GDP,GTP (M00050)
  Pyrimidine ribonucleotide biosynthesis, UMP => UDP/UTP,CDP/CTP (M00052)
  Deoxyribonucleotide biosynthesis, ADP/GDP/CDP/UDP => dATP/dGTP/dCTP/dUTP (M00053)
  Methionine salvage pathway (M00034)
  beta-Oxidation, acyl-CoA synthesis (M00086)
  Polyamine biosynthesis, arginine => agmatine => putrescine => spermidine (M00133)
  Formaldehyde assimilation, ribulose monophosphate pathway (M00345)
  Histidine degradation, histidine => N-formiminoglutamate => glutamate (M00045)
  Citrate cycle, first carbon oxidation, oxaloacetate => 2-oxoglutarate (M00010)
  Citrate cycle, second carbon oxidation, 2-oxoglutarate => oxaloacetate (M00011)
  Glyoxylate cycle (M00012)
  Glycolysis, core module involving three-carbon compounds (M00002)
  Gluconeogenesis, oxaloacetate => fructose-6P (M00003)
  PRPP biosynthesis, ribose-5P => PRPP (M00005)
  Glycolysis (Embden-Meyerhof pathway), glucose => pyruvate (M00001)
  Menaquinone biosynthesis, chorismate (+ polyprenyl-PP) => menaquinol (M00116)
  Pantothenate biosynthesis, valine/L-aspartate => pantothenate (M00119)
  Lysine biosynthesis, acetyl-DAP pathway, aspartate => lysine (M00525)
  Pentose phosphate pathway, non-oxidative phase, fructose-6P => ribose-5P (M00007)
  Citrate cycle (TCA cycle, Krebs cycle) (M00009)
  Proline biosynthesis, glutamate => proline (M00015)
  Methionine biosynthesis, aspartate => homoserine => methionine (M00017)
  Threonine biosynthesis, aspartate => homoserine => threonine (M00018)
  Coenzyme A biosynthesis, pantothenate => CoA (M00120)
  Cobalamin biosynthesis, cobyrinate a,c-diamide => cobalamin (M00122)
  Biotin biosynthesis, pimeloyl-ACP/CoA => biotin (M00123)
  Assimilatory sulfate reduction, sulfate => H2S (M00176)
  Homoprotocatechuate degradation, homoprotocatechuate => 2-oxohept-3-enedioate (M00533)
  Cytochrome bc1 complex respiratory unit (M00151)
  Cytochrome c oxidase, prokaryotes (M00155)
  UDP-Glc biosynthesis, Glc => UDP-Glc (M00549)
  Glycine cleavage system (M00621)
  Galactose degradation, Leloir pathway, galactose => alpha-D-glucose-1P (M00632)
  Cytochrome aa3-600 menaquinol oxidase (M00416)
  Assimilatory nitrate reduction, nitrate => ammonia (M00531)
  UDP-Gal biosynthesis, Gal => UDP-Gal (M00554)
  Isoleucine biosynthesis, threonine => 2-oxobutanoate => isoleucine (M00570)
  F-type ATPase, prokaryotes and chloroplasts (M00157)
  Phosphate acetyltransferase-acetate kinase pathway, acetyl-CoA => acetate (M00579)
  Leucine biosynthesis, 2-oxoisovalerate => 2-oxoisocaproate (M00432)
  Fatty acid biosynthesis, initiation (M00082)
  Fatty acid biosynthesis, elongation (M00083)
  Pyruvate oxidation, pyruvate => acetyl-CoA (M00307)
  Cysteine biosynthesis, methionine => cysteine (M00609)
  beta-Oxidation (M00087)
  Phosphatidylethanolamine (PE) biosynthesis, PA => PS => PE (M00093)
  Arginine biosynthesis, ornithine => arginine (M00844)
  Siroheme biosynthesis, glutamyl-tRNA => siroheme (M00846)
  dTDP-L-Rha biosynthesis, Glc-1P => dTDP-L-Rha (M00793)
  Glycogen biosynthesis, glucose-1P => glycogen/starch (M00854)
  Lipoic acid biosynthesis, animals and bacteria, octanoyl-ACP => dihydrolipoyl-H => dihydrolipoyl-E2 (M00883)
  Molybdenum cofactor biosynthesis, GTP => molybdenum cofactor (M00880)
  Proline degradation, proline => glutamate (M00970)
  Proline metabolism (M00972)
  Heme biosynthesis, bacteria, glutamyl-tRNA => coproporphyrin III => heme (M00926)
  UDP-GlcNAc biosynthesis, prokaryotes, Fru-6P => UDP-GlcNAc (M00909)
  Adenine ribonucleotide degradation, AMP => Urate (M00958)
  Pyridoxal phosphate biosynthesis, R5P + glyceraldehyde-3P + glutamine => pyridoxal-P (M00916)
  Thiamine salvage pathway, HMP/HET => TMP (M00899)
  UDP-MurNAc biosynthesis, Fru-6P => UDP-MurNAc (M00995)
  PreQ1 biosynthesis, GTP => 7-Aminomethyl-7-deazaguanine (M00988)
  UDP-GlcA/GalA biosynthesis, UDP-Glc => UDP-GlcA => UDP-GalA (M00999)
  UDP-Galf biosynthesis, UDP-Glc => UDP-Galf (M01004)
  GDP-Man biosynthesis, Fru-6P => GDP-Man (M01000)

Related pathways
  Glycolysis / Gluconeogenesis; Citrate cycle (TCA cycle); Pentose phosphate pathway; Pentose and glucuronate interconversions; Fructose and mannose metabolism; Galactose metabolism; Ascorbate and aldarate metabolism; Fatty acid biosynthesis; Fatty acid elongation; Fatty acid degradation; Ubiquinone and other terpenoid-quinone biosynthesis; Oxidative phosphorylation; Arginine biosynthesis; Purine metabolism; Pyrimidine metabolism; Alanine, aspartate and glutamate metabolism; Glycine, serine and threonine metabolism; Monobactam biosynthesis; Cysteine and methionine metabolism; Valine, leucine and isoleucine degradation; Valine, leucine and isoleucine biosynthesis; Lysine biosynthesis; Lysine degradation; Arginine and proline metabolism; Carbapenem biosynthesis; Histidine metabolism; Tyrosine metabolism; Phenylalanine metabolism; Benzoate degradation; Furfural degradation; Tryptophan metabolism; Phenylalanine, tyrosine and tryptophan biosynthesis; Novobiocin biosynthesis; beta-Alanine metabolism; Taurine and hypotaurine metabolism; Selenocompound metabolism; Cyanoamino acid metabolism; D-Amino acid metabolism; Glutathione metabolism; Starch and sucrose metabolism; Amino sugar and nucleotide sugar metabolism; Streptomycin biosynthesis; Polyketide sugar unit biosynthesis; Acarbose and validamycin biosynthesis; O-Antigen nucleotide sugar biosynthesis; O-Antigen repeat unit biosynthesis; Exopolysaccharide biosynthesis; Peptidoglycan biosynthesis; Teichoic acid biosynthesis; Glycerolipid metabolism; Inositol phosphate metabolism; Glycerophospholipid metabolism; alpha-Linolenic acid metabolism; Pyruvate metabolism; Dioxin degradation; Xylene degradation; Chloroalkane and chloroalkene degradation; Naphthalene degradation; Aminobenzoate degradation; Glyoxylate and dicarboxylate metabolism; Propanoate metabolism; Butanoate metabolism; C5-Branched dibasic acid metabolism; One carbon pool by folate; Methane metabolism; Carbon fixation by Calvin cycle; Other carbon fixation pathways; Thiamine metabolism; Riboflavin metabolism; Vitamin B6 metabolism; Nicotinate and nicotinamide metabolism; Pantothenate and CoA biosynthesis; Biotin metabolism; Lipoic acid metabolism; Folate biosynthesis; Porphyrin metabolism; Terpenoid backbone biosynthesis; Pinene, camphor and geraniol degradation; Nitrogen metabolism; Sulfur metabolism; Caprolactam degradation; Degradation of flavonoids; Biosynthesis of various plant secondary metabolites
